A KEGG organism pathway
Organism: Bacillus cereus B4264 (Prokaryotes > Bacteria > Bacilli > Bacillus)
The steps and any description are KEGG's general ones. This genome's genes are matched to them by orthology.

Reaction sequence 1:
1. Sulfate => Adenylyl sulfate. ATP + Sulfate <=> Diphosphate + Adenylyl sulfate (R00529, EC 2.7.7.4). Catalysed by sulfate adenylyltransferase: sat (BCB4264_A1477).
2. Adenylyl sulfate => 3'-Phosphoadenylyl sulfate. ATP + Adenylyl sulfate <=> ADP + 3'-Phosphoadenylyl sulfate (R00509, EC 2.7.1.25). Catalysed by adenylylsulfate kinase: cysC (BCB4264_A1478).
3. 3'-Phosphoadenylyl sulfate => Sulfite. Thioredoxin + 3'-Phosphoadenylyl sulfate <=> Thioredoxin disulfide + Sulfite + Adenosine 3',5'-bisphosphate (R02021, EC 1.8.4.8). Catalysed by phosphoadenosine phosphosulfate reductase: cysH (BCB4264_A1476).
4. Sulfite => Hydrogen sulfide. Hydrogen sulfide + 3 NADP+ + 3 H2O <=> Sulfite + 3 NADPH + 3 H+ (R00858, EC 1.8.1.2). Catalysed by sulfite reductase (NADPH) flavoprotein alpha-component: BCB4264_A4866.

Further reactions:
- Hydrogen sulfide => L-Cysteine. O-Acetyl-L-serine + Hydrogen sulfide <=> L-Cysteine + Acetate (R00897, EC 2.5.1.47). Catalysed by cysteine synthase: cysK1 (BCB4264_A0075), cysK2 (BCB4264_A1837).

Other genes on the map:
- BCB4264_A0195: conserved hypothetical protein [K16937; EC 1.8.5.2]
- BCB4264_A4469: conserved hypothetical protein [K16937; EC 1.8.5.2]

This pathway is Sulfur cycle - Bacillus cereus B4264.
KEGG pathway bcb01320
Class: Pathway map

Sulfur is one of the six most common chemical elements CHNOPS that constitute living organisms. This map shows a biogeochemical cycle of sulfur compounds and how different microorganisms are responsible for chemical transformations under different environments including atmospheric, hydrospheric and lithospheric environments. Details of chemical reactions and responsible enzymes are shown in map00920 for Sulfur metabolism. Here chemical transformations are represented by KEGG modules, including sulfur reduction from elemental sulfur to hydrogen sulfide by sulfur-reducing bacteria and archaea, sulfide oxidation from hydrogen sulfide to elemental sulfur by sulfur-oxidizing phototrophs, sulfur oxidataion from thiosulfate to sulfate by sulfur-oxidizing chemotrophs, dissimilatory sulfate reduction by sulfate-reducing bacteria and archaea, and assimilatory sulfate reduction by both prokaryotes and eukaryotes excluding animals.

Modules complete in this genome:
- Cysteine biosynthesis, serine => cysteine (M00021)
